Lactobacillus senmaizukei DSM 21775 = NBRC 103853 (Tjmoutinho/Lactobacillus), a genome-scale metabolic model of Levilactobacillus senmaizukei DSM 21775 = NBRC 103853: subsystems with one or two reactions
The model file names no subsystems; reactions are grouped by the subsystem or pathway that their identifiers have in BiGG, VMH, KEGG or MetaCyc, so a group may be only a fragment of its pathway.

- H2O + Isochorismate => Pyruvate + 2,3-Dihydroxy-2,3-dihydrobenzoate in the cytosol. Isochorismate pyruvate-hydrolase (EC 3.3.2.1), encoded by 1423803_._3_._peg_._1803.
Subsystem: Biosynthesis of siderophore group nonribosomal peptides

- S-Ribosylhomocysteine => Homocysteine + 4-5-dihydroxy-2-3-pentanedione in the cytosol. S-ribosylhomocysteine lyase (EC 4.4.1.21), encoded by 1423803_._3_._peg_._441.
Subsystem: S-adenosyl-L-methionine cycle I

- D-arabino-6-Phospho-hex-3-ulose <=> D-fructose-6-phosphate in the cytosol. D-arabino-hex-3-ulose-6-phosphate isomerase (EC 5.3.1.27), encoded by 1423803_._3_._peg_._1345.
- ATP + D-fructose-6-phosphate <=> ADP + H+ + D-fructose-1,6-bisphosphate in the cytosol. ATP:D-fructose-6-phosphate 1-phosphotransferase (EC 2.7.1.11), encoded by 1423803_._3_._peg_._272 or 1423803_._3_._peg_._906.
Subsystem: Methane metabolism

- H2O + PPi => 2 Phosphate + H+ in the cytosol. diphosphate phosphohydrolase (EC 3.6.1.1), encoded by 1423803_._3_._peg_._1811.
Subsystem: (aminomethyl)phosphonate degradation

- H2O + N-Acetyl-beta-alanine <=> Acetate + beta-Alanine in the cytosol. N-Acetyl-beta-alanine amidohydrolase (EC 3.5.1.21), encoded by 1423803_._3_._peg_._692.
- L-Aspartate + H+ => CO2 + beta-Alanine in the cytosol. L-aspartate 1-carboxy-lyase (beta-alanine-forming) (EC 4.1.1.11, 4.1.1.15), encoded by 1423803_._3_._peg_._1489.
Subsystem: beta-Alanine metabolism

- CTP + Ciliatine <=> PPi + H+ + CMPciliatine in the cytosol. CTP:ethanolamine-phosphate cytidylyltransferase (EC 2.7.7.14), encoded by 1423803_._3_._peg_._725.
Subsystem: Phosphonate and phosphinate metabolism

- H2O + Inositol 1-phosphate => Phosphate + L-Inositol in the cytosol. 1D-myo-Inositol 1-phosphate phosphohydrolase (EC 3.1.3.25), encoded by 1423803_._3_._peg_._1586.
- H2O + Inositol 4-phosphate => Phosphate + L-Inositol in the cytosol. 1D-myo-Inositol 4-phosphate phosphohydrolase (EC 3.1.3.25), encoded by 1423803_._3_._peg_._1586.
Subsystem: Inositol phosphate metabolism

- H2O + NAD + beta-Alanopine <=> NADH + Pyruvate + H+ + beta-Alanine in the cytosol. N-(D-1-carboxyethyl)-beta-alanine:NAD+ oxidoreductase (beta-alanine-forming) (EC 1.5.1.26), encoded by 1423803_._3_._peg_._1829.
Subsystem: pyruvate fermentation to opines

- NAD + CoA + Acetaldehyde <=> NADH + Acetyl-CoA + H+ in the cytosol. acetaldehyde:NAD+ oxidoreductase (CoA-acetylating) (EC 1.2.1.10), encoded by 1423803_._3_._peg_._533.
- NAD + 4 H+ + (3S)-3-Hydroxyadipyl-CoA <=> NADH + 3-Oxoadipyl-CoA in the cytosol. (S)-3-hydroxyacyl-CoA:NAD+ oxidoreductase (EC 1.1.1.157, 1.1.1.35), encoded by 1423803_._3_._peg_._53 or 1423803_._3_._peg_._53.
Subsystem: Phenylalanine metabolism

- H2O + 2 H+ + Citrulline <=> CO2 + NH3 + Ornithine in the cytosol. L-Citrulline N5-carbamoyldihydrolase (EC 3.5.1.20), encoded by 1423803_._3_._peg_._1365 or 1423803_._3_._peg_._210 or 1423803_._3_._peg_._77.
Subsystem: L-proline biosynthesis II (from arginine)

- UDP-N-acetyl-D-mannosamine + Undecaprenyl diphospho N-acetyl-glucosamine <=> UDP + N-Acetyl-beta-D-mannosaminyl-1,4-N-acetyl-D- glucosaminyldiphosphoundecaprenol in the cytosol. UDP-N-acetyl-D-mannosamine:N-acetyl-beta-D-glucosaminyldiphosphoundecaprenol beta-1,4-N-acetylmannosaminyltransferase (EC 2.4.1.187), encoded by 1423803_._3_._peg_._694.
Subsystem: poly(ribitol phosphate) wall teichoic acid biosynthesis I (B. subtilis)

- S-Adenosyl-L-methionine + Cycloartenol <=> S-Adenosyl-homocysteine + H+ + 24-Methylenecycloartanol in the cytosol. rxn07312 (EC 2.1.1.41), encoded by 1423803_._3_._peg_._1830.
- S-Adenosyl-L-methionine + Zymosterol <=> S-Adenosyl-homocysteine + H+ + Fecosterol in the cytosol. S-Adenosyl-L-methionine:zymosterol C-methyltransferase (EC 2.1.1.41), encoded by 1423803_._3_._peg_._1830.
Subsystem: Steroid biosynthesis

- 2 Sucrose <=> D-Glucose + 1F-beta-D-Fructosylsucrose in the cytosol. sucrose:sucrose 1'-beta-D-fructosyltransferase (EC 2.4.1.99), encoded by 1423803_._3_._peg_._1504 or 1423803_._3_._peg_._695.
Subsystem: fructan biosynthesis

- Glycerol [cytosol] <=> Glycerol [extracellular]. glycerol transport in/out via diffusion reversible, encoded by 1423803_._3_._peg_._329.
Subsystem: glycerol degradation I

- ATP + Dephospho-CoA <=> Adenine + 2'-(5''-triphosphoribosyl)-3'-dephospho-CoA in the cytosol. ATP:3'-dephospho-CoA 5-triphosphoribosyltransferase (EC 2.4.2.52, 2.7.8.25), encoded by 1423803_._3_._peg_._590.
Subsystem: citrate lyase activation

- L-Arginine + Glyceraldehyde3-phosphate <=> Phosphate + H+ + L-N2-(2-Carboxyethyl)arginine in the cytosol. rxn03762 (EC 2.5.1.66), encoded by 1423803_._3_._peg_._1159 or 1423803_._3_._peg_._580.
Subsystem: Clavulanic acid biosynthesis

- ATP + Riboflavin <=> ADP + FMN + H+ in the cytosol. ATP:riboflavin 5'-phosphotransferase (EC 2.7.1.26), encoded by 1423803_._3_._peg_._1518 and 1423803_._3_._peg_._1518.
- ATP + FMN => PPi + FAD in the cytosol. ATP:FMN adenylyltransferase (EC 2.7.7.2), encoded by 1423803_._3_._peg_._1518 and 1423803_._3_._peg_._1518.
Subsystem: Riboflavin metabolism

- H2O + Acetyl-CoA + Acetoacetyl-CoA => CoA + H+ + HMG-CoA in the cytosol. acetyl-CoA:acetoacetyl-CoA C-acetyltransferase (thioester-hydrolysing, carboxymethyl-forming) (EC 2.3.3.10, 4.1.3.5), encoded by 1423803_._3_._peg_._1548.
Subsystem: Synthesis and degradation of ketone bodies

- 2 GSH + 15(S)-HPETE <=> H2O + Oxidized glutathione + 15(S)-HETE in the cytosol. Glutathione: 15-HPETE oxidoreductase (EC 1.11.1.9), encoded by 1423803_._3_._peg_._24 or 1423803_._3_._peg_._25.
- 2 GSH + 5(S)-HPETE <=> H2O + Oxidized glutathione + 5-HETE in the cytosol. Glutathione: 5-HPETE oxidoreductase (EC 1.11.1.9), encoded by 1423803_._3_._peg_._24 or 1423803_._3_._peg_._25.
Subsystem: Arachidonic acid metabolism

- CMP + 2 H+ + Plasmenylethanolamine <=> CDPethanolamine + 1-Alkenyl-2-acylglycerol in the cytosol. rxn07261 (EC 2.7.8.1), encoded by 1423803_._3_._peg_._1629.
- CDPethanolamine + 1-Alkyl-2-acylglycerol <=> CMP + 2 H+ + 1-Alkyl-2-acylglycerophosphoethanolamine in the cytosol. CDPethanolamine:1-alkyl-2-acylglycerol ethanolaminephosphotransferase (EC 2.7.8.1), encoded by 1423803_._3_._peg_._1629.
Subsystem: Ether lipid metabolism

- ATP + Lipoate <=> PPi + Lipoyl-AMP in the cytosol. ATP:lipoate adenylyltransferase (EC 2.7.7.63), encoded by 1423803_._3_._peg_._1072 or 1423803_._3_._peg_._90.
Subsystem: Lipoic acid metabolism

- H+ + Selenophosphate + L-Seryl-tRNA(Sec) <=> Phosphate + L-Selenocysteinyl-tRNA(Sec) in the cytosol. selenophosphate:L-seryl-tRNASec selenium transferase (EC 2.9.1.1), encoded by 1423803_._3_._peg_._1923 or 1423803_._3_._peg_._95.
Subsystem: Selenocompound metabolism

- 2-Oxo-6-aminocaproate => H2O + H+ + delta1-Piperideine-2-carboxylate in the cytosol. 6-Amino-2-oxohexanoate cyclation, no gene assigned.
- H2O + NADP + Lysopine <=> NADPH + Pyruvate + L-Lysine + H+ in the cytosol. N2-(D-1-carboxylethyl)-L-lysine:NADP+ oxidoreductase (L-lysine-forming) (EC 1.5.1.16), encoded by 1423803_._3_._peg_._691.
Subsystem: Lysine degradation

- NAD + trans-3-Chloro-2-propene-1-ol <=> NADH + H+ + 3-Chloroallyl aldehyde in the cytosol. trans-3-Chloro-2-propene-1-ol:NAD+ oxidoreductase (EC 1.1.1.1), encoded by 1423803_._3_._peg_._1017 or 1423803_._3_._peg_._1655 or 1423803_._3_._peg_._2037 or 1423803_._3_._peg_._2053 or 1423803_._3_._peg_._2124 or 1423803_._3_._peg_._533.
- NAD + cis-3-Chloro-2-propene-1-ol <=> NADH + H+ + cis-3-Chloroallyl aldehyde in the cytosol. cis-3-Chloro-2-propene-1-ol:NAD+ oxidoreductase (EC 1.1.1.1), encoded by 1423803_._3_._peg_._1017 or 1423803_._3_._peg_._1655 or 1423803_._3_._peg_._2037 or 1423803_._3_._peg_._2053 or 1423803_._3_._peg_._2124 or 1423803_._3_._peg_._533.
Subsystem: Chloroalkane and chloroalkene degradation

- S-Adenosyl-L-methionine + Apigenin <=> S-Adenosyl-homocysteine + H+ + Acacetin in the cytosol. S-Adenosyl-L-methionine:5,7,4'-trihydroxyflavone 4'-O-methyltransferase (EC 2.1.1.75), encoded by 1423803_._3_._peg_._1245.
Subsystem: Flavone and flavonol biosynthesis

- Isopentenyldiphosphate + Farnesyldiphosphate => PPi + H+ + trans,trans,cis-Geranylgeranyl diphosphate in the cytosol. Farnesyl diphosphate:Isopentenyl diphosphate farnesyl cistransferase (EC 2.5.1.-), encoded by 1423803_._3_._peg_._1531.
Subsystem: rubber biosynthesis

- H2O + NADP + Nitrite <=> NADPH + H+ + Nitrate in the cytosol. nitrite:NADP+ oxidoreductase (EC 1.7.1.2, 1.7.1.3), encoded by 1423803_._3_._peg_._1321.
Subsystem: Nitrogen metabolism

- DMAPP + Leachianone G <=> PPi + H+ + Sophoraflavanone G in the cytosol. dimethylallyl-diphosphate:leachianone-G 2''-dimethylallyltransferase (EC 2.5.1.71), encoded by 1423803_._3_._peg_._660.
- DMAPP + Naringenin <=> PPi + H+ + Flavaprenin in the cytosol. dimethylallyl-diphosphate:naringenin 8-dimethylallyltransferase (EC 2.5.1.70), encoded by 1423803_._3_._peg_._847.
Subsystem: sophoraflavanone G biosynthesis

- NAD + (2-Naphthyl)methanol <=> NADH + H+ + 2-Naphthaldehyde in the cytosol. (2-naphthyl)methanol:NAD+ oxidoreductase (EC 1.1.1.1), encoded by 1423803_._3_._peg_._1017 or 1423803_._3_._peg_._1655 or 1423803_._3_._peg_._2037 or 1423803_._3_._peg_._2053 or 1423803_._3_._peg_._2124 or 1423803_._3_._peg_._533.
- NAD + 1-Naphthalenemethanol <=> NADH + H+ + 1-Naphthaldehyde in the cytosol. 1-hydroxymethylnaphthalene:NAD+ oxidoreductase (EC 1.1.1.1), encoded by 1423803_._3_._peg_._1017 or 1423803_._3_._peg_._1655 or 1423803_._3_._peg_._2037 or 1423803_._3_._peg_._2053 or 1423803_._3_._peg_._2124 or 1423803_._3_._peg_._533.
Subsystem: Naphthalene degradation

- NAD + 6-Phospho-D-gluconate <=> NADH + CO2 + D-Ribulose5-phosphate in the cytosol. rxn11040 (EC 1.1.1.343, 1.1.1.44), encoded by 1423803_._3_._peg_._557 or 1423803_._3_._peg_._829.
Subsystem: heterolactic fermentation

- ADP [cytosol] + Phosphate [cytosol] + 4 H+ [extracellular] <=> H2O [cytosol] + ATP [cytosol] + 3 H+ [cytosol]. F(1)-ATPase (EC 3.6.3.14, 7.1.2.2), encoded by 1423803_._3_._peg_._582 and 1423803_._3_._peg_._583 and 1423803_._3_._peg_._584 and 1423803_._3_._peg_._585 and 1423803_._3_._peg_._586.
Subsystem: ATP biosynthesis

- Phosphate + D-fructose-6-phosphate => H2O + Acetylphosphate + D-Erythrose4-phosphate in the cytosol. D-fructose-6-phosphate D-erythrose-4-phosphate-lyase (adding phosphate; acetyl-phosphate-forming) (EC 4.1.2.22), encoded by 1423803_._3_._peg_._516.
- D-fructose-6-phosphate + Glyceraldehyde3-phosphate <=> D-Xylulose5-phosphate + D-Erythrose4-phosphate in the cytosol. D-Fructose 6-phosphate:D-glyceraldehyde-3-phosphate glycolaldehyde transferase (EC 2.2.1.1), encoded by 1423803_._3_._peg_._1603.
Subsystem: Carbon fixation in photosynthetic organisms

- L-Alanine <=> D-Alanine in the cytosol. alanine racemase (EC 5.1.1.1), encoded by 1423803_._3_._peg_._980 or 1423803_._3_._peg_._250.
- ATP + 2 D-Alanine => ADP + Phosphate + H+ + Ala-Ala in the cytosol. D-AlanineD-Alanine ligase (ADP-forming) (EC 6.3.2.4), no gene assigned.
Subsystem: D-Alanine metabolism

- CTP + KDO => PPi + H+ + CMP-KDO in the cytosol. CTP:3-deoxy-D-manno-octulosonate cytidylyltransferase (EC 2.7.7.38), encoded by 1423803_._3_._peg_._1530.
Subsystem: Lipopolysaccharide biosynthesis

- D-Lactate + Ubiquinone-8 => Pyruvate + Ubiquinol-8 in the cytosol. D-lactate dehydrogenase (EC 1.1.-.-, 1.1.2.4, 1.1.5.-), encoded by 1423803_._3_._peg_._1537 or 1423803_._3_._peg_._2086.
Subsystem: superpathway of methylglyoxal degradation

- NADH + H+ + Ubiquinone-8 => NAD + Ubiquinol-8 in the cytosol. dihydronicotinamide adenine dinucleotide-coenzyme Q reductase (EC 1.6.5.2, 1.6.5.3, 1.6.5.9), encoded by 1423803_._3_._peg_._425.
Subsystem: aerobic respiration I (cytochrome c)

- H2O + 3-Ketolactose <=> beta-D-Glucose + 3-Keto-beta-D-galactose in the cytosol. 3-Ketolactose galactohydrolase (EC 3.2.1.23), encoded by 1423803_._3_._peg_._550.
Subsystem: lactose degradation II

- NAD + 3-Hydroxy-5-methylhex-4-enoyl-CoA <=> NADH + H+ + 5-Methyl-3-oxo-4-hexenoyl-CoA in the cytosol. 3-hydroxy-5-methylhex-4-enoyl-CoA:NAD+ oxidoreductase (EC 1.1.1.35), encoded by 1423803_._3_._peg_._53.
Subsystem: Geraniol degradation

- NAD + (Hydroxymethylphenyl)succinyl-CoA <=> NADH + H+ + Benzoylsuccinyl-CoA in the cytosol. (3S)-3-Hydroxyacyl-CoA:NAD+ oxidoreductase (EC 1.1.1.35), encoded by 1423803_._3_._peg_._53.
Subsystem: Toluene degradation

- Violaxanthin <=> Neoxanthin in the cytosol. violaxanthin-neoxanthin isomerase (epoxide-opening) (EC 5.3.99.9), encoded by 1423803_._3_._peg_._1240 or 1423803_._3_._peg_._712.
- 9'-cis-Neoxanthin <=> 9-cis-Violaxanthin in the cytosol. violaxanthin-neoxanthin isomerase (epoxide-opening) (EC 5.3.99.9), encoded by 1423803_._3_._peg_._1240 or 1423803_._3_._peg_._712.
Subsystem: Carotenoid biosynthesis

- (Z)-Phenylacetaldehyde oxime <=> H2O + Benzyl cyanide in the cytosol. (Z)-phenylacetaldehyde-oxime hydro-lyase (EC 4.99.1.7), encoded by 1423803_._3_._peg_._980.
Subsystem: Cyanoamino acid metabolism

- Isopentenyldiphosphate + Geranylgeranyl diphosphate => PPi + H+ + pendp in the cytosol. geranylgeranyl-diphosphate:isopentenyl-diphosphate transtransferase (EC 2.5.1.81), encoded by 1423803_._3_._peg_._848.
Subsystem: ophiobolin F biosynthesis

- NADH + H+ + Chloral hydrate <=> H2O + NAD + Trichloroethanol in the cytosol. Trichloroethanol:NAD+ oxidoreductase (EC 1.1.1.1), encoded by 1423803_._3_._peg_._1017 or 1423803_._3_._peg_._1655 or 1423803_._3_._peg_._2037 or 1423803_._3_._peg_._2053 or 1423803_._3_._peg_._2124 or 1423803_._3_._peg_._533.
Subsystem: Metabolism of xenobiotics by cytochrome P450

- Phosphate + H+ + GDP-L-galactose <=> GDP + L-Galactose 1-phosphate in the cytosol. rxn07493 (EC 2.7.7.-, 2.7.7.69), encoded by 1423803_._3_._peg_._1832.
Subsystem: Ascorbate and aldarate metabolism

- CMP-N-acetylneuraminate + GM3 <=> CMP + H+ + GD3 in the cytosol. CMP-N-acetylneuraminate:alpha-N-acetylneuraminyl-2,3-beta-D-galactoside alpha-2,8-N-acetylneuraminyltransferase (EC 2.4.99.8), encoded by 1423803_._3_._peg_._643.
- H2O + GM1 <=> Galactose + GM2 in the cytosol. D-Galactosyl-N-acetyl-D-galactosaminyl-(N-acetylneuraminyl)-D- galactosyl-D-glucosylceramide galactohydrolase (EC 3.2.1.23), encoded by 1423803_._3_._peg_._550.
Subsystem: Glycosphingolipid biosynthesis - ganglio series

- H+ + 4-Carboxymuconolactone => CO2 + 3-oxoadipate-enol-lactone in the cytosol. 4-Carboxymuconolactone carboxy-lyase (EC 4.1.1.44), encoded by 1423803_._3_._peg_._71.
- 2-Hydroxymuconate => 4-Oxalocrotonate in the cytosol. 4-oxalocrotonate tautomerase (EC 5.3.2.-, 5.3.2.6), encoded by 1423803_._3_._peg_._2174.
Subsystem: Benzoate degradation

- H2O + H+ + 5'-Deoxy-5-fluorocytidine <=> NH3 + Doxifluridine in the cytosol. 5'-deoxy-5-fluorocytidine aminohydrolase (EC 3.5.4.5), encoded by 1423803_._3_._peg_._646.
Subsystem: Drug metabolism - other enzymes

- CO2 + 2-Oxobutyrate <=> H+ + Methyloxaloacetate in the cytosol. methyloxaloacetate carboxy-lyase (2-oxobutanoate-forming) (EC 4.1.1.3), encoded by 1423803_._3_._peg_._2167.
Subsystem: C5-Branched dibasic acid metabolism

- NAD + 3,4-Dihydroxyphenylethyleneglycol <=> NADH + H+ + 3,4-Dihydroxymandelaldehyde in the cytosol. 3,4-Dihydroxyphenylethyleneglycol:NAD+ oxidoreductase (EC 1.1.1.1), encoded by 1423803_._3_._peg_._1017 or 1423803_._3_._peg_._1655 or 1423803_._3_._peg_._2037 or 1423803_._3_._peg_._2053 or 1423803_._3_._peg_._2124 or 1423803_._3_._peg_._533.
Subsystem: Tyrosine metabolism

- ATP + Sedoheptulose7-phosphate <=> ADP + H+ + Sedoheptulose 1,7-bisphosphate in the cytosol. ATP:Sedoheptulose 7-phosphate 1-phosphotransferase (EC 2.7.1.11), encoded by 1423803_._3_._peg_._272 or 1423803_._3_._peg_._906.
Subsystem: sedoheptulose bisphosphate bypass

- NADP + D-glucose-6-phosphate <=> NADPH + H+ + 6-phospho-D-glucono-1-5-lactone in the cytosol. D-glucose-6-phosphate:NADP+ 1-oxidoreductase (EC 1.1.1.363, 1.1.1.49), encoded by 1423803_._3_._peg_._554.
Subsystem: pentose phosphate pathway (oxidative branch) I

- ATP + L-Glutamate + Dihydropteroate => ADP + Phosphate + H+ + Dihydrofolate in the cytosol. 7,8-dihydropteroate:L-glutamate ligase (ADP-forming) (EC 6.3.2.12, 6.3.2.17), encoded by 1423803_._3_._peg_._500 and 1423803_._3_._peg_._500.
- ATP + L-Glutamate + Tetrahydrofolate => ADP + Phosphate + H+ + THF-L-glutamate in the cytosol. Tetrahydrofolate:L-glutamate gamma-ligase (ADP-forming) (EC 6.3.2.17), encoded by 1423803_._3_._peg_._500 and 1423803_._3_._peg_._500.
Subsystem: Folate biosynthesis

- D-Arabinonate <=> H2O + 2-Dehydro-3-deoxy-D-xylonate in the cytosol. D-Arabinonate hydro-lyase (EC 4.2.1.5), encoded by 1423803_._3_._peg_._381.
Subsystem: superpathway of pentose and pentitol degradation

- NAD + CoA + 4MOP => NADH + CO2 + Isovaleryl-CoA in the cytosol. 4-methyl-2-oxopentanoate:NAD+ oxidoreductase (CoA-mehtylpropanoylating) (EC 1.2.1.25), no gene assigned.
Subsystem: L-leucine degradation I

- H2O + Homocysteine => NH3 + H+ + 2-Oxobutyrate + H2S in the cytosol. L-homocysteine hydrogen-sulfide-lyase (deaminating; 2-oxobutanoate-forming) (EC 4.4.1.2), no gene assigned.
Subsystem: Sulfur metabolism

- NAD + CoA + 3MOP => NADH + CO2 + 2-Methylbutyryl-CoA in the cytosol. (S)-3-methyl-2-oxopentanoate:NAD+ 2-oxidoreductase (CoA-methylbutanoylating) (EC 1.2.1.-, 1.2.1.25), no gene assigned.
Subsystem: L-isoleucine degradation I

- H2O + Fumarate => L-Malate in the cytosol. (S)-malate hydro-lyase (fumarate-forming) (EC 4.2.1.2), no gene assigned.
Subsystem: Citrate cycle (TCA cycle)

- S-Adenosyl-homocysteine + H+ + Dimethylglycine => S-Adenosyl-L-methionine + Sarcosine in the cytosol. S-adenosyl-L-methionine:sarcosine N-methyltransferase (EC 2.1.1.-, 2.1.1.156, 2.1.1.157), no gene assigned.
Subsystem: glycine betaine biosynthesis IV (from glycine)

- UDP-N-acetylglucosamine + Undecaprenylphosphate => UMP + Undecaprenyl diphospho N-acetyl-glucosamine in the cytosol. UDP-N-acetyl-D-glucosamine:undecaprenyl-phosphate N-acetyl-D-glucosamine phosphotransferase (EC 2.7.8.33), no gene assigned.
Subsystem: enterobacterial common antigen biosynthesis

- 1-4-Dihydroxy-2-naphthoate + Farnesylfarnesylgeraniol => CO2 + PPi + 2-Demethylmenaquinol 8 in the cytosol. 1,4-dihydroxy-2-naphthoate octaprenyltransferase (EC 2.5.1.74), no gene assigned.
- S-Adenosyl-L-methionine + 2-Demethylmenaquinol 8 => S-Adenosyl-homocysteine + H+ + Menaquinol 8 in the cytosol. S-adenosylmethione:2-demthylmenaquinole methyltransferase (menaquinone 8) (EC 2.1.1.163), no gene assigned.
Subsystem: superpathway of chorismate metabolism

- H2O + NAD + L-Isoleucine => NADH + NH3 + H+ + 3MOP in the cytosol. L-Isoleucine:NAD+ oxidoreductase(deaminating) (EC 1.4.1.9), no gene assigned.
Subsystem: Valine, leucine and isoleucine biosynthesis